One subsystem of AGORA2 Enterococcus faecalis SF339, a genome-scale metabolic model of Enterococcus faecalis SF339, version 2.01: 22 reactions and 16 genes.

1. Carbamoyl-Phosphate Synthase (Glutamine-Hydrolysing), EC 6.3.5.5
   2 ATP + L-glutamine + H2O + Bicarbonate → 2 ADP + Carbamoyl phosphate + L-glutamate + 2 H+ + phosphate  (cytosol)
   Genes: 1169305.3.1612_1.peg or 1169305.3.1613_4.peg

2. aspartate carbamoyltransferase, EC 2.1.3.2
   L-aspartate + Carbamoyl phosphate → N-Carbamoyl-L-aspartate + H+ + phosphate  (cytosol)
   Genes: 1169305.3.1615_5.peg

3. Dihydroorotase, EC 3.5.2.3
   (S)-dihydroorotate + H2O ⇌ N-Carbamoyl-L-aspartate + H+  (cytosol)
   Genes: 1169305.3.1614_6.peg

4. CTP Synthase (Glutamine), EC 6.3.4.2
   ATP + L-glutamine + H2O + UTP → ADP + CTP + L-glutamate + 2 H+ + phosphate  (cytosol)
   Genes: 1169305.3.1118_19.peg

5. Fumarate dependent DHORD, EC 1.3.98.1
   (S)-dihydroorotate + Fumarate → Orotate + Succinate  (cytosol)
   Genes: 1169305.3.2308_8.peg or 1169305.3.383_9.peg

6. Orotidine-5-phosphate pyrophosphate phosphoribosyltransferase, EC 2.4.2.10
   Orotate + 5-Phospho-alpha-D-ribose 1-diphosphate → Orotidine 5-phosphate + Diphosphate  (cytosol)
   Genes: 1169305.3.1608_13.peg

7. Orotidine-5-Phosphate Decarboxylase, EC 4.1.1.23
   H+ + Orotidine 5-phosphate → CO2 + UMP  (cytosol)
   Genes: 1169305.3.1609_14.peg

8. Uridine Kinase (ATP:Uridine), EC 2.7.1.213, 2.7.1.48
   ATP + Uridine → ADP + H+ + UMP  (cytosol)
   Genes: WOG_RS07875

9. cytidine kinase (dCTP:Cytidine), EC 2.7.1.48
   Cytidine + dCTP → CMP + dCDP + H+  (cytosol)
   Genes: WOG_RS07875

10. cytidine kinase (dUTP:Cytidine), EC 2.7.1.48
   Cytidine + dUTP → CMP + dUDP + H+  (cytosol)
   Genes: WOG_RS07875

11. cytidine kinase (dATP:Cytidine), EC 2.7.1.48
   Cytidine + dATP → CMP + dADP + H+  (cytosol)
   Genes: WOG_RS07875

12. cytidine kinase (dGTP:Cytidine), EC 2.7.1.48
   Cytidine + dGTP → CMP + dGDP + H+  (cytosol)
   Genes: WOG_RS07875

13. cytidine kinase (dTTP:Cytidine), EC 2.7.1.48
   Cytidine + dTTP → CMP + dTDP + H+  (cytosol)
   Genes: WOG_RS07875

14. uridine kinase (GTP:Uridine), EC 2.7.1.48
   GTP + Uridine → GDP + H+ + UMP  (cytosol)
   Genes: WOG_RS07875

15. uridine kinase (ITP:Uridine), EC 2.7.1.48
   ITP(3-) + Uridine → H+ + IDP(3-) + UMP  (cytosol)
   Genes: WOG_RS07875

16. uridine kinase (UTP:Uridine), EC 2.7.1.48
   Uridine + UTP → H+ + UDP + UMP  (cytosol)
   Genes: WOG_RS07875

17. uridine kinase (dCTP:Uridine), EC 2.7.1.48
   dCTP + Uridine → dCDP + H+ + UMP  (cytosol)
   Genes: WOG_RS07875

18. uridine kinase (dUTP:Uridine), EC 2.7.1.48
   dUTP + Uridine → dUDP + H+ + UMP  (cytosol)
   Genes: WOG_RS07875

19. uridine kinase (dATP:Uridine), EC 2.7.1.48
   dATP + Uridine → dADP + H+ + UMP  (cytosol)
   Genes: WOG_RS07875

20. uridine kinase (dGTP:Uridine), EC 2.7.1.48
   dGTP + Uridine → dGDP + H+ + UMP  (cytosol)
   Genes: WOG_RS07875

21. uridine kinase (dTTP:Uridine), EC 2.7.1.48
   dTTP + Uridine → dTDP + H+ + UMP  (cytosol)
   Genes: WOG_RS07875

22. yUMP synthetase, EC 4.2.1.70
   alpha-D-Ribose 5-phosphate + uracil ⇌ H2O + Pseudouridine 5-phosphate  (cytosol)
   Genes: ((WOG_RS04855 or WOG_RS17820) and WOG_RS10315) or (unknown gene and WOG_RS07135 and WOG_RS11165 and WOG_RS12025 and unknown genes

Genes: 1169305.3.1615_5.peg, 1169305.3.1612_1.peg, 1169305.3.1613_4.peg, 1169305.3.1118_19.peg, 1169305.3.2308_8.peg, 1169305.3.383_9.peg, 1169305.3.1614_6.peg, 1169305.3.1609_14.peg, 1169305.3.1608_13.peg, WOG_RS07875, WOG_RS04855, WOG_RS17820, WOG_RS10315, WOG_RS07135, WOG_RS11165, WOG_RS12025

Subsystem: Pyrimidine synthesis